727.972 (emmamglass/PATHGENN): Chlorocyclohexane and chlorobenzene degradation
Organism: Haemophilus influenzae
4 reactions and 1 gene.
The model file names no subsystems; reactions are grouped by the subsystem or pathway that their identifiers have in BiGG, VMH, KEGG or MetaCyc, so a group may be only a fragment of its pathway.
The model names genes by KEGG entries, such as dia:Dtpsy_1592. These are probably homologs, not this organism's own genes.

1. 1,3,4,6-Tetrachloro-1,4-cyclohexadiene chlorohydrolase (rxn20040_c), EC 3.8.1.5
   1,3,4,6-Tetrachloro-1,4-cyclohexadiene + H2O ⇌ H+ + Cl- + 2,4,5-Trichloro-2,5-cyclohexadiene-1-ol  (cytosol)
   Genes: dia:Dtpsy_1592

2. LINB2-RXN (rxn20041_c), EC 3.8.1.5
   2,4,5-Trichloro-2,5-cyclohexadiene-1-ol + H2O ⇌ 2,5-Dichloro-2,5-cyclohexadiene-1,4-diol + H+ + Cl-  (cytosol)
   Genes: dia:Dtpsy_1592

3. beta-hexachlorocyclohexane halidohydrolase (rxn07484_c), EC 3.8.1.5
   beta-BHC + H2O ⇌ beta-2,3,4,5,6-Pentachlorocyclohexanol + H+ + Cl-  (cytosol)
   Genes: dia:Dtpsy_1592

4. beta-2,3,4,5,6-Pentachlorocyclohexanol halidohydrolase (rxn07485_c), EC 3.8.1.5
   H2O + beta-2,3,4,5,6-Pentachlorocyclohexanol ⇌ beta-2,3,5,6-Tetrachloro-1,4-cyclohexanediol + H+ + Cl-  (cytosol)
   Genes: dia:Dtpsy_1592